One subsystem of acMicro-4 (celawson87/reverseEcology), a genome-scale metabolic model of an organism or community that the file does not name: 4 reactions and 3 genes.
The model file names no subsystems; reactions are grouped by the subsystem or pathway that their identifiers have in BiGG, VMH, KEGG or MetaCyc, so a group may be only a fragment of its pathway.

reaction | equation | compartment | EC | gene rule | PMID
Acetyl-CoA:D-glucosamine-1-phosphate N-acetyltransferase | Acetyl-CoA + D-Glucosamine1-phosphate -> CoA + H+ + N-Acetyl-D-glucosamine1-phosphate | cytosol | 2.3.1.157 | acMicro-4_CDS_1654 and acMicro-4_CDS_1654 | -
UTP:N-acetyl-alpha-D-glucosamine-1-phosphate uridylyltransferase | UTP + N-Acetyl-D-glucosamine1-phosphate <-> PPi + UDP-N-acetylglucosamine | cytosol | 2.7.7.23 | acMicro-4_CDS_1654 and acMicro-4_CDS_1654 | -
Phosphoenolpyruvate:UDP-N-acetyl-D-glucosamine | UDP-N-acetylglucosamine + Phosphoenolpyruvate <-> Phosphate + H+ + UDP-N-acetylglucosamine enolpyruvate | cytosol | 2.5.1.7 | acMicro-4_CDS_1786 | -
D-Glucosamine 1-phosphate 1,6-phosphomutase | D-Glucosamine1-phosphate <-> D-Glucosamine phosphate | cytosol | 5.4.2.10 | acMicro-4_CDS_2060 | -

Genes: acMicro-4_CDS_1654, acMicro-4_CDS_1786, acMicro-4_CDS_2060

Subsystem: Amino sugar and nucleotide sugar metabolism